Pathway: Cysteine and methionine metabolism - Anoxybacillus sp. B2M1
KEGG pathway anm00270
Organism: Anoxybacillus sp. B2M1 (Prokaryotes > Bacteria > Bacilli > Anoxybacillus)
Derived from the reference map by orthology, which does not show that the pathway is active here.
Class: Metabolism > Amino acid metabolism

Cysteine and methionine are sulfur-containing amino acids. Cysteine is synthesized from serine through different pathways in different organism groups. In bacteria and plants, cysteine is converted from serine (via acetylserine) by transfer of hydrogen sulfide. In animals, methionine-derived homocysteine is used as sulfur source and its condensation product with serine (cystathionine) is converted to cysteine. Cysteine is metabolized to pyruvate in multiple routes. Methionine is an essential amino acid, which animals cannot synthesize. In bacteria and plants, methionine is synthesized from aspartate. S-Adenosylmethionine (SAM), synthesized from methionine and ATP, is a methyl group donor in many important transfer reactions including DNA methylation for regulation of gene expression. SAM may also be used to regenerate methionine in the methionine salvage pathway.

Methionine salvage pathway (module M00034, complete in this genome)
1) L-Methionine => S-Adenosyl-L-methionine. Orthophosphate + Diphosphate + S-Adenosyl-L-methionine <=> ATP + L-Methionine + H2O (R00177, EC 2.5.1.6). Catalysed by S-adenosylmethionine synthetase: metK (GFC28_3317).
2) S-Adenosyl-L-methionine => S-Adenosylmethioninamine. S-Adenosyl-L-methionine + H+ <=> S-Adenosylmethioninamine + CO2 (R00178, EC 4.1.1.50). Catalysed by S-adenosylmethionine decarboxylase: speD (GFC28_3426).
3) S-Adenosylmethioninamine => 5'-Methylthioadenosine. S-Adenosylmethioninamine + Putrescine <=> 5'-Methylthioadenosine + Spermidine (R01920, EC 2.5.1.16). Catalysed by spermidine synthase: speE (GFC28_2776), speE (GFC28_803).
4) 5'-Methylthioadenosine => 5-Methylthio-D-ribose. 5'-Methylthioadenosine + H2O <=> Adenine + 5-Methylthio-D-ribose (R01401, EC 3.2.2.9). Catalysed by adenosylhomocysteine nucleosidase: mtnN (GFC28_3610).
5) 5-Methylthio-D-ribose => S-Methyl-5-thio-D-ribose 1-phosphate. ATP + 5-Methylthio-D-ribose <=> ADP + S-Methyl-5-thio-D-ribose 1-phosphate (R04143, EC 2.7.1.100). Catalysed by 5-methylthioribose kinase: mtnK (GFC28_1483).
* Alternative to steps 4-5: 5'-Methylthioadenosine => S-Methyl-5-thio-D-ribose 1-phosphate. 5'-Methylthioadenosine + Orthophosphate <=> Adenine + S-Methyl-5-thio-D-ribose 1-phosphate (R01402, EC 2.4.2.28). Catalysed by purine-nucleoside/S-methyl-5'-thioadenosine phosphorylase / adenosine deaminase: GFC28_1313.
6) S-Methyl-5-thio-D-ribose 1-phosphate <=> S-Methyl-5-thio-D-ribulose 1-phosphate (R04420, EC 5.3.1.23). Catalysed by methylthioribose-1-phosphate isomerase: mtnA (GFC28_1484).
7) S-Methyl-5-thio-D-ribulose 1-phosphate => 2,3-Diketo-5-methylthiopentyl-1-phosphate. S-Methyl-5-thio-D-ribulose 1-phosphate <=> 2,3-Diketo-5-methylthiopentyl-1-phosphate + H2O (R07392, EC 4.2.1.109). Catalysed by methylthioribulose-1-phosphate dehydratase: mtnB (GFC28_1478).
8) 2,3-Diketo-5-methylthiopentyl-1-phosphate <=> 2-Hydroxy-3-keto-5-methylthiopentenyl-1-phosphate (R07393, EC 5.3.2.5). Catalysed by 2,3-diketo-5-methylthiopentyl-1-phosphate enolase: mtnW (GFC28_1480).
9) 2-Hydroxy-3-keto-5-methylthiopentenyl-1-phosphate => 1,2-Dihydroxy-5-(methylthio)pent-1-en-3-one. 2-Hydroxy-3-keto-5-methylthiopentenyl-1-phosphate + H2O <=> 1,2-Dihydroxy-5-(methylthio)pent-1-en-3-one + Orthophosphate (R07394, EC 3.1.3.87). Catalysed by 2-hydroxy-3-keto-5-methylthiopentenyl-1-phosphate phosphatase: mtnX (GFC28_1479).
10) 1,2-Dihydroxy-5-(methylthio)pent-1-en-3-one => 4-Methylthio-2-oxobutanoic acid. 1,2-Dihydroxy-5-(methylthio)pent-1-en-3-one + Oxygen <=> 4-Methylthio-2-oxobutanoic acid + Formate (R07364, EC 1.13.11.54). Catalysed by 1,2-dihydroxy-3-keto-5-methylthiopentene dioxygenase: GFC28_1477.
11) 4-Methylthio-2-oxobutanoic acid <=> L-Methionine. L-Glutamine + 4-Methylthio-2-oxobutanoic acid <=> 2-Oxoglutaramate + L-Methionine (R12507, EC 2.6.1.117). Catalysed by L-glutamine---4-(methylsulfanyl)-2-oxobutanoate aminotransferase: GFC28_1481.

Methionine biosynthesis, aspartate => homoserine => methionine (module M00017, complete in this genome)
1) L-Aspartate => 4-Phospho-L-aspartate. ATP + L-Aspartate <=> ADP + 4-Phospho-L-aspartate (R00480, EC 2.7.2.4). Catalysed by aspartate kinase: GFC28_1179, GFC28_2891, GFC28_3471.
2) 4-Phospho-L-aspartate => L-Aspartate 4-semialdehyde. L-Aspartate 4-semialdehyde + Orthophosphate + NADP+ <=> 4-Phospho-L-aspartate + NADPH + H+ (R02291, EC 1.2.1.11). Catalysed by aspartate-semialdehyde dehydrogenase: asd (GFC28_1180).
3) L-Aspartate 4-semialdehyde <=> L-Homoserine. L-Homoserine + NAD+ <=> L-Aspartate 4-semialdehyde + NADH + H+ (R01773, EC 1.1.1.3). Catalysed by homoserine dehydrogenase: GFC28_3206. Alternatively: L-Homoserine + NADP+ <=> L-Aspartate 4-semialdehyde + NADPH + H+ (R01775, EC 1.1.1.3). Catalysed by homoserine dehydrogenase: GFC28_3206.
4) L-Homoserine <=> O-Succinyl-L-homoserine. Succinyl-CoA + L-Homoserine <=> CoA + O-Succinyl-L-homoserine (R01777, EC 2.3.1.46). Catalysed by homoserine O-succinyltransferase/O-acetyltransferase: metA (GFC28_865).
5) O-Succinyl-L-homoserine => L-Cystathionine. O-Succinyl-L-homoserine + L-Cysteine <=> L-Cystathionine + Succinate (R03260, EC 2.5.1.48). Catalysed by cystathionine gamma-synthase: GFC28_1746.
6) From the product of step 3: L-Homoserine => O-Phospho-L-homoserine. ATP + L-Homoserine <=> ADP + O-Phospho-L-homoserine (R01771, EC 2.7.1.39). Catalysed by homoserine kinase: thrB (GFC28_3208).
7) O-Phospho-L-homoserine => L-Cystathionine. Reaction R13363. No gene is listed for this step.
8) L-Cystathionine => L-Homocysteine. L-Cystathionine + H2O <=> L-Homocysteine + Ammonia + Pyruvate (R01286, EC 4.4.1.13). Catalysed by cysteine-S-conjugate beta-lyase: metC (GFC28_1745); cysteine-S-conjugate beta-lyase: patB (GFC28_3236).
9) L-Homocysteine => L-Methionine. 5-Methyltetrahydrofolate + L-Homocysteine <=> Tetrahydrofolate + L-Methionine (R00946, EC 2.1.1.13). Catalysed by 5-methyltetrahydrofolate--homocysteine methyltransferase: metH (GFC28_1846); methionine synthase / methylenetetrahydrofolate reductase (NADH): GFC28_1845. Alternatively: 5-Methyltetrahydropteroyltri-L-glutamate + L-Homocysteine <=> Tetrahydropteroyltri-L-glutamate + L-Methionine (R04405, EC 2.1.1.14). Catalysed by 5-methyltetrahydropteroyltriglutamate--homocysteine methyltransferase: metE (GFC28_2078).

Cysteine biosynthesis, methionine => cysteine (module M00609, complete in this genome)
1) L-Methionine => S-Adenosyl-L-methionine. Reaction R00177 (metK), as in step 1 of module M00034.
2) S-Adenosyl-L-methionine <=> S-Adenosyl-L-homocysteine (R10404, EC 2.1.1.-). Catalysed by putative AdoMet-dependent methyltransferase: GFC28_3609.
3) S-Adenosyl-L-homocysteine => S-Ribosyl-L-homocysteine. S-Adenosyl-L-homocysteine + H2O <=> S-Ribosyl-L-homocysteine + Adenine (R00194, EC 3.2.2.9). Catalysed by adenosylhomocysteine nucleosidase: mtnN.
4) S-Ribosyl-L-homocysteine => L-Homocysteine. S-Ribosyl-L-homocysteine <=> (S)-4,5-Dihydroxypentane-2,3-dione + L-Homocysteine (R01291, EC 4.4.1.21). Catalysed by S-ribosylhomocysteine lyase: luxS (GFC28_3303).
5) L-Homocysteine => L-Cystathionine. O-Acetyl-L-serine + L-Homocysteine <=> L-Cystathionine + Acetate (R10305, EC 2.5.1.134). Catalysed by cystathionine beta-synthase (O-acetyl-L-serine): GFC28_3611.
6) L-Cystathionine <=> L-Cysteine. L-Cystathionine + H2O <=> L-Cysteine + Ammonia + 2-Oxobutanoate (R01001, EC 4.4.1.1). Catalysed by cystathionine gamma-lyase / homocysteine desulfhydrase: GFC28_3612.

Cysteine biosynthesis, serine => cysteine (module M00021, complete in this genome)
1) L-Serine <=> O-Acetyl-L-serine. L-Serine + Acetyl-CoA <=> O-Acetyl-L-serine + CoA (R00586, EC 2.3.1.30). Catalysed by serine O-acetyltransferase: cysE (GFC28_2569).
2) O-Acetyl-L-serine + Hydrogen sulfide => L-Cysteine. O-Acetyl-L-serine + Hydrogen sulfide <=> L-Cysteine + Acetate (R00897, EC 2.5.1.47). Catalysed by cysteine synthase: cysK (GFC28_2608), cysK (GFC28_498).

Further reactions
* L-Methionine => Methanethiol. L-Methionine + H2O <=> Methanethiol + Ammonia + 2-Oxobutanoate (R00654, EC 4.4.1.11). Catalysed by methionine-gamma-lyase: megL (GFC28_408).
* Methanethiol => L-Methionine. O-Acetyl-L-homoserine + Methanethiol <=> L-Methionine + Acetate (R00651, EC 2.5.1.49). Catalysed by O-acetylhomoserine (thiol)-lyase: GFC28_3162.
* 4-Methylthio-2-oxobutanoic acid => L-Methionine. L-Methionine + H2O + Oxygen <=> 4-Methylthio-2-oxobutanoic acid + Ammonia + Hydrogen peroxide (R00648, EC 1.4.3.2). Catalysed by L-amino-acid oxidase: GFC28_222.
* 1,2-Dihydroxy-5-(methylthio)pent-1-en-3-one => 3-(Methylthio)propanoate. 1,2-Dihydroxy-5-(methylthio)pent-1-en-3-one + Oxygen <=> 3-(Methylthio)propanoate + Formate + CO (R07363, EC 1.13.11.53). Catalysed by 1,2-dihydroxy-3-keto-5-methylthiopentene dioxygenase: GFC28_1477.
* L-Homoserine => O-Acetyl-L-homoserine. Acetyl-CoA + L-Homoserine <=> CoA + O-Acetyl-L-homoserine (R01776, EC 2.3.1.31). Catalysed by homoserine O-succinyltransferase/O-acetyltransferase: metA.
* O-Acetyl-L-homoserine => L-Homocysteine. O-Acetyl-L-homoserine + Hydrogen sulfide <=> L-Homocysteine + Acetate (R01287, EC 2.5.1.49). Catalysed by O-acetylhomoserine (thiol)-lyase: GFC28_3162.
* O-Acetyl-L-homoserine => L-Homocysteine. O-Acetyl-L-homoserine + Thiosulfate + Thioredoxin + H+ <=> L-Homocysteine + Sulfite + Thioredoxin disulfide + Acetate (R02026). Catalysed by cystathionine gamma-synthase: GFC28_1746; O-acetylhomoserine (thiol)-lyase: GFC28_3162.
* O-Acetyl-L-homoserine => L-Cystathionine. O-Acetyl-L-homoserine + L-Cysteine <=> L-Cystathionine + Acetate (R03217, EC 2.5.1.48). Catalysed by cystathionine gamma-synthase: GFC28_1746.
* O-Succinyl-L-homoserine => 2-Oxobutanoate. O-Succinyl-L-homoserine + H2O <=> 2-Oxobutanoate + Succinate + Ammonia (R00999, EC 2.5.1.48). Catalysed by cystathionine gamma-synthase: GFC28_1746.
* 2-Oxobutanoate <=> (S)-2-Aminobutanoate. (S)-2-Aminobutanoate + 2-Oxoglutarate <=> 2-Oxobutanoate + L-Glutamate (R10991, EC 2.6.1.42). Catalysed by branched-chain amino acid aminotransferase: ilvE (GFC28_3484).
* O-Succinyl-L-homoserine => L-Homocysteine. O-Succinyl-L-homoserine + Hydrogen sulfide <=> L-Homocysteine + Succinate (R01288, EC 2.5.1.48). Catalysed by cystathionine gamma-synthase: GFC28_1746.
* L-Cysteine <=> Pyruvate. L-Cysteine + H2O <=> Hydrogen sulfide + Pyruvate + Ammonia (R00782, EC 4.4.1.1, 4.4.1.13). Catalysed by cysteine-S-conjugate beta-lyase: metC; cysteine-S-conjugate beta-lyase: patB; cystathionine gamma-lyase / homocysteine desulfhydrase: GFC28_3612.
* 3-Sulfino-L-alanine => 3-Sulfinylpyruvate. 3-Sulfino-L-alanine + 2-Oxoglutarate <=> 3-Sulfinylpyruvate + L-Glutamate (R02619, EC 2.6.1.1). Catalysed by aspartate aminotransferase: GFC28_181.
* Mercaptopyruvate => 3-Mercaptolactate. 3-Mercaptolactate + NAD+ <=> Mercaptopyruvate + NADH + H+ (R03104, EC 1.1.1.27). Catalysed by L-lactate dehydrogenase: GFC28_3718.
* Mercaptopyruvate => Pyruvate. Mercaptopyruvate + Thioredoxin <=> Hydrogen sulfide + Pyruvate + Thioredoxin disulfide (R03105, EC 2.8.1.2). Catalysed by thiosulfate/3-mercaptopyruvate sulfurtransferase: GFC28_562.
* L-Cysteine <=> Mercaptopyruvate. L-Cysteine + 2-Oxoglutarate <=> Mercaptopyruvate + Glutamate (R00896, EC 2.6.1.1). Catalysed by aspartate aminotransferase: GFC28_181.
* L-Cysteate <=> 3-Sulfopyruvate. L-Cysteate + 2-Oxoglutarate <=> 3-Sulfopyruvate + L-Glutamate (R02433, EC 2.6.1.1). Catalysed by aspartate aminotransferase: GFC28_181.
* L-Cystine => Thiocysteine. L-Cystine + H2O <=> Pyruvate + Ammonia + Thiocysteine (R02408, EC 4.4.1.1, 4.4.1.13). Catalysed by cysteine-S-conjugate beta-lyase: metC; cysteine-S-conjugate beta-lyase: patB; cystathionine gamma-lyase / homocysteine desulfhydrase: GFC28_3612.
* L-Serine => Dehydroalanine. L-Serine <=> Dehydroalanine + H2O (R00590, EC 4.3.1.17). Catalysed by L-serine dehydratase: sdaAA (GFC28_1272), sdaAB (GFC28_1273).
* O-Phospho-L-serine <=> 3-Phosphonooxypyruvate. O-Phospho-L-serine + 2-Oxoglutarate <=> 3-Phosphonooxypyruvate + L-Glutamate (R04173, EC 2.6.1.52). Catalysed by phosphoserine aminotransferase: serC (GFC28_1910).
* 3-Phosphonooxypyruvate <=> 3-Phospho-D-glycerate. 3-Phospho-D-glycerate + NAD+ <=> 3-Phosphonooxypyruvate + NADH + H+ (R01513, EC 1.1.1.95). Catalysed by D-3-phosphoglycerate dehydrogenase / 2-oxoglutarate reductase: serA (GFC28_99).
* O-Phospho-L-serine => L-Cysteine. O-Phospho-L-serine + Hydrogen sulfide <=> L-Cysteine + Orthophosphate (R07274, EC 2.5.1.47). Catalysed by cysteine synthase: cysK.
* L-Methionine S-oxide => L-Methionine. L-Methionine + Thioredoxin disulfide + H2O <=> L-Methionine S-oxide + Thioredoxin (R02025, EC 1.8.4.14). Catalysed by L-methionine (R)-S-oxide reductase: GFC28_3375.
* (2R)-3-Sulfolactate <=> 3-Sulfopyruvate. (2R)-3-Sulfolactate + NAD+ <=> 3-Sulfopyruvate + NADH + H+ (R07136, EC 1.1.1.37). Catalysed by malate dehydrogenase: mdh (GFC28_3418).

Compounds on the reference map, across all species
S-Adenosyl-L-methionine; S-Adenosyl-L-homocysteine; Pyruvate; L-Alanine; L-Aspartate; Glutathione; Sulfate; L-Serine; L-Methionine; Sulfite; L-Cysteine; 2-Oxobutanoate; L-Homocysteine; 5'-Methylthioadenosine; 3-Phospho-D-glycerate; L-Homoserine; Hydrogen sulfide; Methanethiol; L-Aspartate 4-semialdehyde; L-Cystine; L-Cysteate; 3-Sulfino-L-alanine; D-Cysteine; Mercaptopyruvate; O-Acetyl-L-serine; O-Phospho-L-serine; O-Acetyl-L-homoserine; O-Succinyl-L-homoserine; S-Adenosylmethioninamine; 4-Methylthio-2-oxobutanoic acid; 1-Aminocyclopropane-1-carboxylate; L-Homocystine; Thiocysteine; Dehydroalanine; L-Cystathionine; (S)-2-Aminobutanoate; L-Methionine S-oxide; 4-Phospho-L-aspartate; 5-Methylthio-D-ribose; N-Formylmethionine; 3-Phosphonooxypyruvate; S-Inosyl-L-homocysteine; S-Ribosyl-L-homocysteine; S-Methyl-5-thio-D-ribose 1-phosphate; S-Methyl-5-thio-D-ribulose 1-phosphate; Nicotianamine; Aminoacyl-L-methionine; S-Glutathionyl-L-cysteine; 3-Sulfinylpyruvate; 3-Sulfopyruvate; 3-Mercaptolactate; S-Sulfo-L-cysteine; Ethylene; 3-(Methylthio)propanoate; Sulfur dioxide; 1-Deoxy-D-xylulose 5-phosphate; HSO3-; (S)-3-Sulfolactate; (2R)-3-Sulfolactate; 1,2-Dihydroxy-5-(methylthio)pent-1-en-3-one; 2,3-Diketo-5-methylthiopentyl-1-phosphate; 2-Hydroxy-3-keto-5-methylthiopentenyl-1-phosphate; N-Acyl-L-homoserine lactone; 5'-S-Methyl-5'-thioinosine; gamma-L-Glutamyl-L-2-aminobutyrate; Ophthalmate; S-Methyl-1-thio-D-xylulose 5-phosphate

Modules complete in this genome
* Cysteine biosynthesis, serine => cysteine (M00021)
* Methionine salvage pathway (M00034)
* Methionine biosynthesis, aspartate => homoserine => methionine (M00017)
* Cysteine biosynthesis, methionine => cysteine (M00609)

Related pathways
* Glycolysis / Gluconeogenesis; Alanine, aspartate and glutamate metabolism; Glycine, serine and threonine metabolism; Valine, leucine and isoleucine biosynthesis; Taurine and hypotaurine metabolism; Glutathione metabolism; Pyruvate metabolism; Propanoate metabolism; Pantothenate and CoA biosynthesis; Terpenoid backbone biosynthesis; Sulfur metabolism
